One subsystem of KBase model GCF_000091565.1, a genome-scale metabolic model of Erwinia amylovora CFBP1430: 53 reactions and 78 genes.
The model file names no subsystems; reactions are grouped by the subsystem or pathway that their identifiers have in BiGG, VMH, KEGG or MetaCyc, so a group may be only a fragment of its pathway.

1. D-galactose transport via ABC system
   H2O [cytosol] + ATP [cytosol] + Galactose [extracellular space] → ADP [cytosol] + Phosphate [cytosol] + H+ [cytosol] + Galactose [cytosol]
   Genes: EAMY_RS27890 and EAMY_RS27880 and EAMY_RS27885

2. D-galactose transport in via proton symport
   H+ [extracellular space] + Galactose [extracellular space] ⇌ H+ [cytosol] + Galactose [cytosol]
   Genes: EAMY_RS20230

3. D-glucosamine transport via PEP:Pyr PTS
   Phosphoenolpyruvate [cytosol] + GLUM [extracellular space] ⇌ Pyruvate [cytosol] + D-Glucosamine phosphate [cytosol]
   Genes: EAMY_RS28840

4. D-fructose transport via PEP:Pyr PTS
   Phosphoenolpyruvate [cytosol] + D-Fructose [extracellular space] ⇌ Pyruvate [cytosol] + D-fructose-1-phosphate [cytosol]
   Genes: EAMY_RS28840 and EAMY_RS27970 and EAMY_RS27960

5. mannitol transport via PEP:Pyr PTS
   Phosphoenolpyruvate [cytosol] + D-Mannitol [extracellular space] ⇌ Pyruvate [cytosol] + D-mannitol-1-phosphate [cytosol]
   Genes: EAMY_RS28840 and EAMY_RS34055

6. maltose transport via PEP:Pyr PTS
   Phosphoenolpyruvate [cytosol] + Maltose [extracellular space] ⇌ Pyruvate [cytosol] + maltose-6-phosphate [cytosol]
   Genes: EAMY_RS24930 or EAMY_RS28840

7. sucrose transport via PEP:Pyr PTS
   Phosphoenolpyruvate [cytosol] + Sucrose [extracellular space] ⇌ Pyruvate [cytosol] + 6-Phosphosucrose [cytosol]
   Genes: EAMY_RS28840 and EAMY_RS24925

8. Galactitol transport via PEP:Pyr PTS
   Phosphoenolpyruvate [cytosol] + Dulcose [extracellular space] ⇌ Pyruvate [cytosol] + Galactitol 1-phosphate [cytosol]
   Genes: EAMY_RS28840

9. N-Acetyl-D-glucosamine transport via PEP:Pyr PTS
   Phosphoenolpyruvate [cytosol] + N-Acetyl-D-glucosamine [extracellular space] ⇌ Pyruvate [cytosol] + N-Acetyl-D-glucosamine 6-phosphate [cytosol]
   Genes: EAMY_RS22780 and EAMY_RS28840

10. arbutin transport via PEP:Pyr PTS
   Phosphoenolpyruvate [cytosol] + Ursin [extracellular space] ⇌ Pyruvate [cytosol] + Arbutin-6P [cytosol]
   Genes: EAMY_RS28840

11. D-sorbitol transport via PEP:Pyr PTS
   Phosphoenolpyruvate [cytosol] + Sorbitol [extracellular space] ⇌ Pyruvate [cytosol] + Sorbitol 6-phosphate [cytosol]
   Genes: EAMY_RS31470 and EAMY_RS31475 and EAMY_RS28840 and EAMY_RS31480

12. D-mannose transport via PEP:Pyr PTS
   Phosphoenolpyruvate [cytosol] + D-Mannose [extracellular space] ⇌ Pyruvate [cytosol] + D-mannose-6-phosphate [cytosol]
   Genes: EAMY_RS28840

13. D-glucose transport via PEP:Pyr PTS
   D-Glucose [extracellular space] + Phosphoenolpyruvate [cytosol] ⇌ Pyruvate [cytosol] + D-glucose-6-phosphate [cytosol]
   Genes: (EAMY_RS24320 and EAMY_RS28845) or (EAMY_RS28840 and EAMY_RS24320 and EAMY_RS28845)

14. trehalose transport via PEP:Pyr PTS
   Phosphoenolpyruvate [cytosol] + TRHL [extracellular space] ⇌ Pyruvate [cytosol] + Trehalose 6-phosphate [cytosol]
   Genes: EAMY_RS28840

15. ATP phosphohydrolase (glycerol-3-phosphate-importing), EC 3.6.3.20, 7.6.2.j
   H2O [cytosol] + ATP [cytosol] + Glycerol-3-phosphate [extracellular space] → ADP [cytosol] + Phosphate [cytosol] + H+ [cytosol] + Glycerol-3-phosphate [cytosol]
   Genes: EAMY_RS33405 or EAMY_RS33395 or EAMY_RS33400

16. Succintate transport via proton symport (3 H)
   Succinate [extracellular space] + 3 H+ [extracellular space] ⇌ Succinate [cytosol] + 3 H+ [cytosol]
   Genes: EAMY_RS31975

17. succinate transport via proton symport (2 H)
   Succinate [extracellular space] + 2 H+ [extracellular space] ⇌ Succinate [cytosol] + 2 H+ [cytosol]
   Genes: EAMY_RS33880

18. nonpolar-amino-acid-transporting ATPase, EC 3.6.3.22
   H2O [cytosol] + ATP [cytosol] + L-Leucine [extracellular space] → ADP [cytosol] + Phosphate [cytosol] + H+ [cytosol] + L-Leucine [cytosol]
   Genes: EAMY_RS33410 or EAMY_RS33420 or EAMY_RS33415 or EAMY_RS33425 or EAMY_RS33430

19. L-arabinose transport via proton symport
   H+ [extracellular space] + L-Arabinose [extracellular space] ⇌ H+ [cytosol] + L-Arabinose [cytosol]
   Genes: EAMY_RS20230

20. arginine/ornithine antiporter
   L-Arginine [extracellular space] + Ornithine [cytosol] ⇌ L-Arginine [cytosol] + Ornithine [extracellular space]
   Genes: EAMY_RS25835 and EAMY_RS21700

21. nonpolar-amino-acid-transporting ATPase, EC 3.6.3.22
   H2O [cytosol] + ATP [cytosol] + L-Methionine [extracellular space] → ADP [cytosol] + Phosphate [cytosol] + L-Methionine [cytosol] + H+ [cytosol]
   Genes: EAMY_RS19340 and EAMY_RS29985 and EAMY_RS29980

22. ATP phosphohydrolase (polar-amino-acid-importing), EC 3.6.3.21
   H2O [cytosol] + ATP [cytosol] + L-Histidine [extracellular space] → ADP [cytosol] + Phosphate [cytosol] + H+ [cytosol] + L-Histidine [cytosol]
   Genes: EAMY_RS28415 or EAMY_RS28410 or EAMY_RS28400 or EAMY_RS28405

23. ethanesulfonate transport via ABC system
   H2O [cytosol] + ATP [cytosol] + ethanesulfonate [extracellular space] → ADP [cytosol] + Phosphate [cytosol] + H+ [cytosol] + ethanesulfonate [cytosol]
   Genes: EAMY_RS23810 and EAMY_RS23820 and EAMY_RS25750 and EAMY_RS23805

24. ATP phosphohydrolase (taurine-importing), EC 3.6.3.36, 3.A.1.17.-
   H2O [cytosol] + ATP [cytosol] + Taurine [extracellular space] → ADP [cytosol] + Phosphate [cytosol] + H+ [cytosol] + Taurine [cytosol]
   Genes: (EAMY_RS23810 and EAMY_RS23820 and EAMY_RS25750 and EAMY_RS23805) or EAMY_RS33065 or EAMY_RS33070 or EAMY_RS33060

25. spermidine transport via ABC system, EC 3.6.3.31
   H2O [cytosol] + ATP [cytosol] + Spermidine [extracellular space] → ADP [cytosol] + Phosphate [cytosol] + H+ [cytosol] + Spermidine [cytosol]
   Genes: EAMY_RS23540 and EAMY_RS23535 and EAMY_RS28380 and EAMY_RS23530 and EAMY_RS28375 and EAMY_RS28385 and EAMY_RS28360

26. Pantothenate sodium symporter
   PAN [extracellular space] + Na+ [extracellular space] ⇌ PAN [cytosol] + Na+ [cytosol]
   Genes: EAMY_RS18690

27. D-xylose transport in via proton symport
   H+ [extracellular space] + Xylose [extracellular space] ⇌ H+ [cytosol] + Xylose [cytosol]
   Genes: EAMY_RS20230

28. D-methionine transport via ABC system, EC 7.4.2.j
   H2O [cytosol] + ATP [cytosol] + D-Methionine [extracellular space] → ADP [cytosol] + Phosphate [cytosol] + H+ [cytosol] + D-Methionine [cytosol]
   Genes: EAMY_RS29980 and EAMY_RS29985 and EAMY_RS19340

29. L-asparate transport via proton symport (3 H)
   L-Aspartate [extracellular space] + 3 H+ [extracellular space] ⇌ L-Aspartate [cytosol] + 3 H+ [cytosol]
   Genes: EAMY_RS31975

30. Aspartate transport via proton symport (2 H)
   L-Aspartate [extracellular space] + 2 H+ [extracellular space] ⇌ L-Aspartate [cytosol] + 2 H+ [cytosol]
   Genes: EAMY_RS33880

31. putrescine transport via ABC system, EC 3.6.3.31
   H2O [cytosol] + ATP [cytosol] + Putrescine [extracellular space] → ADP [cytosol] + Phosphate [cytosol] + H+ [cytosol] + Putrescine [cytosol]
   Genes: EAMY_RS23535 and EAMY_RS23540 and EAMY_RS28380 and EAMY_RS23530 and EAMY_RS28375 and EAMY_RS28360 and EAMY_RS28385

32. L-arabinose transport via ABC system
   H2O [cytosol] + ATP [cytosol] + L-Arabinose [extracellular space] → ADP [cytosol] + Phosphate [cytosol] + H+ [cytosol] + L-Arabinose [cytosol]
   Genes: EAMY_RS25435 or EAMY_RS25440 or EAMY_RS25445

33. ATP phosphohydrolase (disaccharide-importing), EC 3.6.3.18
   H2O [cytosol] + ATP [cytosol] + Amylotriose [extracellular space] → ADP [cytosol] + Phosphate [cytosol] + H+ [cytosol] + Amylotriose [cytosol]
   Genes: EAMY_RS24930

34. Fumarate transport via proton symport (2 H)
   2 H+ [extracellular space] + Fumarate [extracellular space] ⇌ 2 H+ [cytosol] + Fumarate [cytosol]
   Genes: EAMY_RS33880

35. ATP phosphohydrolase (polar-amino-acid-importing), EC 3.6.3.21
   H2O [cytosol] + ATP [cytosol] + L-Aspartate [extracellular space] → ADP [cytosol] + Phosphate [cytosol] + L-Aspartate [cytosol] + H+ [cytosol]
   Genes: EAMY_RS18655 and EAMY_RS22675 and EAMY_RS22685 and EAMY_RS22680 and EAMY_RS18665 and EAMY_RS18660 and EAMY_RS22690

36. Maltose-ABC transport, EC 3.6.3.18, 3.6.3.19, 3.A.1.1.-
   H2O [cytosol] + ATP [cytosol] + Maltose [extracellular space] → ADP [cytosol] + Phosphate [cytosol] + H+ [cytosol] + Maltose [cytosol]
   Genes: EAMY_RS24930

37. ATP phosphohydrolase (polar-amino-acid-importing), EC 3.6.3.21
   H2O [cytosol] + ATP [cytosol] + L-Glutamate [extracellular space] → ADP [cytosol] + Phosphate [cytosol] + L-Glutamate [cytosol] + H+ [cytosol]
   Genes: EAMY_RS18655 and EAMY_RS22675 and EAMY_RS22685 and EAMY_RS22680 and EAMY_RS18665 and EAMY_RS18660 and EAMY_RS22690

38. Isethionate transport via ABC system
   H2O [cytosol] + ATP [cytosol] + Isethionate [extracellular space] → ADP [cytosol] + Phosphate [cytosol] + H+ [cytosol] + Isethionate [cytosol]
   Genes: EAMY_RS23810 and EAMY_RS23820 and EAMY_RS25750 and EAMY_RS23805

39. butanesulfonate transport via ABC system
   H2O [cytosol] + ATP [cytosol] + butanesulfonate [extracellular space] → ADP [cytosol] + Phosphate [cytosol] + H+ [cytosol] + butanesulfonate [cytosol]
   Genes: EAMY_RS23810 and EAMY_RS23820 and EAMY_RS25750 and EAMY_RS23805

40. Glycine betaine transport via ABC system, EC 3.A.1.12.-
   H2O [cytosol] + ATP [cytosol] + BET [extracellular space] → ADP [cytosol] + Phosphate [cytosol] + H+ [cytosol] + BET [cytosol]
   Genes: EAMY_RS29875 or EAMY_RS29885

41. Malate transport via proton symport (2 H)
   2 H+ [extracellular space] + L-Malate [extracellular space] ⇌ 2 H+ [cytosol] + L-Malate [cytosol]
   Genes: EAMY_RS33880

42. formate transport in via proton symport
   Formate [extracellular space] + H+ [extracellular space] ⇌ Formate [cytosol] + H+ [cytosol]
   Genes: EAMY_RS28755

43. nonpolar-amino-acid-transporting ATPase, EC 3.6.3.22
   H2O [cytosol] + ATP [cytosol] + L-Proline [extracellular space] → ADP [cytosol] + Phosphate [cytosol] + H+ [cytosol] + L-Proline [cytosol]
   Genes: EAMY_RS29875 or EAMY_RS29885

44. manganese transport in via proton symport, EC 2.A.55.-.-
   Mn2+ [extracellular space] + H+ [extracellular space] → Mn2+ [cytosol] + H+ [cytosol]
   Genes: EAMY_RS28735

45. ATP phosphohydrolase (polar-amino-acid-importing), EC 3.6.3.21, 3.A.1.3.-
   H2O [cytosol] + ATP [cytosol] + L-Arginine [extracellular space] → ADP [cytosol] + Phosphate [cytosol] + L-Arginine [cytosol] + H+ [cytosol]
   Genes: EAMY_RS23560 or EAMY_RS23550 or EAMY_RS23570 or EAMY_RS23555

46. monosaccharide-transporting ATPase, EC 3.6.3.17
   H2O [cytosol] + ATP [cytosol] + D-Ribose [extracellular space] → ADP [cytosol] + Phosphate [cytosol] + H+ [cytosol] + D-Ribose [cytosol]
   Genes: EAMY_RS17350 and EAMY_RS17360 and EAMY_RS17345 and EAMY_RS17355 and EAMY_RS34100 and EAMY_RS34095

47. sulfoacetate transport via ABC system
   H2O [cytosol] + ATP [cytosol] + Sulfoacetate [extracellular space] → ADP [cytosol] + Phosphate [cytosol] + H+ [cytosol] + Sulfoacetate [cytosol]
   Genes: EAMY_RS23810 and EAMY_RS23820 and EAMY_RS25750 and EAMY_RS23805

48. maltohexaose transport via ABC system
   H2O [cytosol] + ATP [cytosol] + Maltohexaose [extracellular space] → ADP [cytosol] + Phosphate [cytosol] + H+ [cytosol] + Maltohexaose [cytosol]
   Genes: EAMY_RS24930

49. nonpolar-amino-acid-transporting ATPase, EC 3.6.3.22
   H2O [cytosol] + ATP [cytosol] + L-Isoleucine [extracellular space] → ADP [cytosol] + Phosphate [cytosol] + H+ [cytosol] + L-Isoleucine [cytosol]
   Genes: EAMY_RS33410 or EAMY_RS33420 or EAMY_RS33415 or EAMY_RS33425

50. methanesulfonate transport via ABC system
   H2O [cytosol] + ATP [cytosol] + methanesulfonate [extracellular space] → ADP [cytosol] + Phosphate [cytosol] + H+ [cytosol] + methanesulfonate [cytosol]
   Genes: EAMY_RS23810 and EAMY_RS23820 and EAMY_RS25750 and EAMY_RS23805

51. ATP phosphohydrolase (polar-amino-acid-importing), EC 3.6.3.21, 7.4.2.1
   H2O [cytosol] + ATP [cytosol] + L-Glutamine [extracellular space] → ADP [cytosol] + Phosphate [cytosol] + L-Glutamine [cytosol] + H+ [cytosol]
   Genes: EAMY_RS23390

52. nonpolar-amino-acid-transporting ATPase, EC 3.6.3.22
   H2O [cytosol] + ATP [cytosol] + L-Valine [extracellular space] → ADP [cytosol] + Phosphate [cytosol] + H+ [cytosol] + L-Valine [cytosol]
   Genes: EAMY_RS33410 or EAMY_RS33420 or EAMY_RS33415 or EAMY_RS33425

53. thiamine transport via ABC system, EC 7.6.2.p
   H2O [cytosol] + ATP [cytosol] + Thiamin [extracellular space] → ADP [cytosol] + Phosphate [cytosol] + H+ [cytosol] + Thiamin [cytosol]
   Genes: EAMY_RS30795 and EAMY_RS30790 and EAMY_RS30785

Subsystem: Transport, Inner Membrane